Lysine biosynthesis in Coriobacterium glomerans
Subsystem of 33871.0 (lanl/friendlyNets), a genome-scale metabolic model of Coriobacterium glomerans. It holds 7 reactions and 8 genes.
The model file names no subsystems; reactions are grouped by the subsystem or pathway that their identifiers have in BiGG, VMH, KEGG or MetaCyc, so a group may be only a fragment of its pathway.

reaction | equation | compartment | EC | gene rule | PMID
rxn01972_c0: N6-Acetyl-LL-2,6-diaminoheptanedioate amidohydrolase | N-acetyl-LL-2,6-diaminopimelate + H2O ⇌ LL-2,6-Diaminopimelate + Acetate | cytosol | 3.5.1.47 | AEB07339.1 | -
rxn01973_c0: N-Succinyl-LL-2,6-diaminoheptanedioate amidohydrolase | N-Succinyl-L-2,6-diaminopimelate + H2O ⇌ Succinate + LL-2,6-Diaminopimelate | cytosol | 3.5.1.18 | AEB07304.1 | -
rxn02011_c0: UDP-N-acetylmuramoyl-L-alanyl-D-glutamate:(L)-meso-2,6-diaminoheptanedioate gamma-ligase (ADP-forming) | meso-2,6-Diaminopimelate + UDP-N-acetylmuramoyl-L-alanyl-D-glutamate + ATP → ADP + Phosphate + H+ + UDP-N-acetylmuramoyl-L-alanyl-D-gamma-glutamyl-meso-2-6-diaminopimelate | cytosol | 6.3.2.13 | AEB06289.1 | -
rxn03164_c0: UDP-N-acetylmuramoyl-L-alanyl-D-glutamyl-meso-2,6-diaminoheptanedioate:D-alanyl-D-alanine ligase(ADP-forming) | ATP + Ala-Ala + UDP-N-acetylmuramoyl-L-alanyl-D-gamma-glutamyl-meso-2-6-diaminopimelate → ADP + Phosphate + H+ + UDP-N-acetylmuramoyl-L-alanyl-D-glutamyl-6-carboxy-L-lysyl-D-alanyl- D-alanine | cytosol | 6.3.2.10, 6.3.2.15 | AEB06871.1 | -
rxn00313_c0: meso-2,6-diaminoheptanedioate carboxy-lyase (L-lysine-forming) | H+ + meso-2,6-Diaminopimelate → L-Lysine + CO2 | cytosol | 4.1.1.20 | AEB06564.1 | -
rxn40037_c0: L-aspartate-4-semialdehyde hydro-lyase [adding pyruvate and cyclizing; (2S,4S)-4-hydroxy-2,3,4,5-tetrahydrodipicolinate-forming] | Pyruvate + L-Aspartate4-semialdehyde ⇌ (2S,4S)-4-Hydroxy-2,3,4,5-tetrahydrodipicolinate + H2O + H+ | cytosol | 4.3.3.7 | AEB07645.1 or AEB06448.1 or AEB07445.1 | -
rxn03012_c0: rxn03012 | L-2-Amino-6-oxopimelate → tetrahydrodipicolinate + H2O + H+ | cytosol | 3.5.99.- | - | -